Tyrosine metabolism in an organism or community that the file does not name
Subsystem of 6D03 (sirno/niche_expansion_data), a genome-scale metabolic model of an organism or community that the file does not name. It holds 6 reactions and 6 genes.
The model file names no subsystems; reactions are grouped by the subsystem or pathway that their identifiers have in BiGG, VMH, KEGG or MetaCyc, so a group may be only a fragment of its pathway.

1. 4 Hydroxyphenylpyruvateoxygen oxidoreductase (34HPPOR), EC 1.13.11.27
   3-(4-Hydroxyphenyl)pyruvate + O2 -> CO2 + Homogentisate  (cytosol)
   Genes: SEED_fig_666_1451_peg_3206

2. Homogentisateoxygen 1 2 oxidoreductase  decyclizing (HGNTOR), EC 1.13.11.5
   O2 + Homogentisate -> H+ + 4 Maleylacetoacetate  (cytosol)

3. Maleylacetoacetate isomerase (MACACI), EC 5.2.1.2
   4 Maleylacetoacetate -> 4 Fumarylacetoacetate  (cytosol)
   Genes: SEED_fig_666_1451_peg_295

4. Fumarylacetoacetase (FUMAC), EC 3.7.1.2
   H2O + 4 Fumarylacetoacetate -> Acetoacetate + Fumarate + H+  (cytosol)

5. 2-hydroxyhepta-2,4-diene-1,7-dioate isomerase (HHDDI)
   2-Hydroxyhepta-2-4-dienedioate <-> 2-Oxohept-3-ene-1,7-dioate  (cytosol)
   Genes: SEED_fig_666_1451_peg_3744 or SEED_fig_666_1451_peg_5579 or SEED_fig_666_1451_peg_632

6. 2-oxo-hept-3-ene-1,7-dioate hydratase (OHEDH), EC 4.2.1.-
   H2O + 2-Oxohept-3-ene-1,7-dioate -> 2,4-Dihydroxyhept-2-enedioate  (cytosol)
   Genes: SEED_fig_666_1451_peg_629

Genes: SEED_fig_666_1451_peg_3206, SEED_fig_666_1451_peg_3744, SEED_fig_666_1451_peg_5579, SEED_fig_666_1451_peg_632, SEED_fig_666_1451_peg_295, SEED_fig_666_1451_peg_629